One subsystem of Path2Models BMID000000142235, a genome-scale metabolic model of Escherichia coli (strain B / BL21-DE3): 22 reactions and 51 genes.
The model assigns no subsystems; reactions are grouped by the KEGG pathway of their KEGG reaction, so a group may be only a fragment of its pathway. Arrows are two-way because the pipeline did not curate directions.

1. L-Glutamate:ammonia ligase (ADP-forming), EC 6.3.1.2
   H(+) + L-glutamine zwitterion + ADP + phosphate ⇌ NH4(+) + ATP + L-glutamate  (intracellular)
   Genes: B21_03704 or B21_00441 or B21_01492 or MetaCyc_GIYE_3791_MONOMER

2. L-Glutamate:NADP+ oxidoreductase (transaminating), EC 1.4.1.13
   H(+) + 2-oxoglutarate + L-glutamine zwitterion + NADPH ⇌ NADP(+) + 2 L-glutamate  (intracellular)
   Genes: B21_03028 or B21_03029 or B21_01718 or B21_00622 or MetaCyc_GIYE_3090_MONOMER or MetaCyc_GIYE_3091_MONOMER

3. L-glutamate:NAD+ oxidoreductase (transaminating), EC 1.4.1.14
   H(+) + NADH(2-) + 2-oxoglutarate + L-glutamine zwitterion ⇌ NAD(+) + 2 L-glutamate  (intracellular)
   Genes: B21_03028 or B21_03029 or B21_01718 or B21_00622

4. L-Glutamate:NADP+ oxidoreductase (deaminating), EC 1.4.1.13, 1.4.1.2, 1.4.1.3, 1.4.1.4
   H2O + NADP(+) + L-glutamate ⇌ H(+) + NH4(+) + 2-oxoglutarate + NADPH  (intracellular)
   Genes: B21_01718 or B21_03028 or B21_03029 or MetaCyc_GIYE_1746_MONOMER or MetaCyc_GIYE_3090_MONOMER or MetaCyc_GIYE_3091_MONOMER

5. L-glutamate:NAD+ oxidoreductase (deaminating), EC 1.4.1.2, 1.4.1.3, 1.4.1.4
   H2O + NAD(+) + L-glutamate ⇌ H(+) + NADH(2-) + NH4(+) + 2-oxoglutarate  (intracellular)
   Genes: B21_01718 or B21_03028 or B21_03029

6. NIRBD-RXN.c, EC 1.6.6.-, 1.7.1.4
   5 H(+) + 3 NADH(2-) + nitrite ⇌ NH4(+) + 2 H2O + 3 NAD(+)  (intracellular)
   Genes: B21_03168 or B21_03169 or B21_03902

7. nitrite:NAD+ oxidoreductase, EC 1.17.3.2, 1.7.1.1, 1.7.1.2
   H(+) + NADH(2-) + nitrate ⇌ nitrite + H2O + NAD(+)  (intracellular)
   Genes: B21_01212 or B21_01213 or B21_01214 or B21_01215 or B21_01435 or B21_01436 or B21_01437 or B21_01438 or B21_02089 or B21_02092

8. ammonia:NAD+ oxidoreductase, EC 1.7.1.10, 1.7.99.1
   2 H(+) + NADH(2-) + hydroxylamine ⇌ NH4(+) + H2O + NAD(+)  (intracellular)
   Genes: MetaCyc_GIYE_908_MONOMER

9. ammonia:ferricytochrome-c oxidoreductase, EC 1.7.2.2
   6 H(+) + nitrite + 6 ferrocytochrome c ⇌ NH4(+) + 2 H2O + 6 ferricytochrome c  (intracellular)
   Genes: B21_03902 or B21_03168 or B21_03169

10. Nitrite reductase (NAD(P)H), EC 1.7.1.4
   5 H(+) + nitrite + 3 NADPH ⇌ NH4(+) + 2 H2O + 3 NADP(+)  (intracellular)
   Genes: B21_03168 or B21_03169 or B21_03902 or MetaCyc_GIYE_3236_MONOMER or MetaCyc_GIYE_3237_MONOMER

11. nitrite:NADP+ oxidoreductase, EC 1.7.1.1, 1.7.1.2, 1.7.1.3
   H(+) + nitrate + NADPH ⇌ nitrite + H2O + NADP(+)  (intracellular)
   Genes: B21_01212 or B21_01213 or B21_01214 or B21_01215 or B21_01435 or B21_01436 or B21_01437 or B21_01438 or B21_02089 or B21_02092

12. nitrous-oxide:NADP+ oxidoreductase, EC 1.7.1.14, 1.7.2.5
   H2O + NADP(+) + dinitrogen oxide ⇌ H(+) + 2 nitric oxide + NADPH  (intracellular)
   Genes: MetaCyc_GIYE_2577_MONOMER

13. nitrite:acceptor oxidoreductase, EC 1.7.99.4
   nitrite + H2O + an oxidized electron acceptor ⇌ nitrate + AH2  (intracellular)
   Genes: B21_01212 or B21_01213 or B21_01214 or B21_01215 or B21_01435 or B21_01436 or B21_01437 or B21_01438 or B21_02089 or B21_02092 or MetaCyc_GIYE_1235_MONOMER or MetaCyc_GIYE_1236_MONOMER or MetaCyc_GIYE_1237_MONOMER or MetaCyc_GIYE_1238_MONOMER or MetaCyc_GIYE_1456_MONOMER or MetaCyc_GIYE_1457_MONOMER or MetaCyc_GIYE_1458_MONOMER or MetaCyc_GIYE_1459_MONOMER or MetaCyc_GIYE_2127_MONOMER or MetaCyc_GIYE_2128_MONOMER or MetaCyc_GIYE_2131_MONOMER or MetaCyc_GIYE_2132_MONOMER

14. nitrite:ferredoxin oxidoreductase, EC 1.7.7.2
   nitrite + 2 oxidized ferredoxin + H2O ⇌ 2 reduced ferredoxin + nitrate  (intracellular)
   Genes: B21_01212 or B21_01213 or B21_01214 or B21_01215 or B21_01435 or B21_01436 or B21_01437 or B21_01438 or B21_02089 or B21_02092

15. reduced ferredoxin:dinitrogen oxidoreductase (ATP-hydrolysing), EC 1.18.6.1
   8 H(+) + 8 reduced ferredoxin + 16 H2O + 16 ATP + dinitrogen ⇌ 2 NH4(+) + 8 oxidized ferredoxin + 16 ADP + 16 phosphate + H2  (intracellular)
   Genes: B21_00632

16. Ammonia:ferredoxin oxidoreductase, EC 1.7.7.1
   7 H(+) + nitrite + 6 reduced ferredoxin ⇌ NH4(+) + 6 oxidized ferredoxin + 2 H2O  (intracellular)
   Genes: B21_03168 or B21_03169 or B21_03902

17. Reduced flavodoxin:dinitrogen oxidoreductase (ATP-hydrolysing), EC 1.19.6.1
   H2O + ATP + 6 a reduced flavodoxin + dinitrogen ⇌ 2 NH4(+) + 6 an oxidized flavodoxin + ADP + phosphate  (intracellular)
   Genes: B21_00632

18. Carbon-dioxide:ammonia ligase (ADP-forming,carbamate-phosphorylating), EC 6.3.4.16
   3 H(+) + carbamoyl phosphate(2-) + 2 ADP + phosphate ⇌ CO(2) + NH4(+) + H2O + 2 ATP  (intracellular)
   Genes: B21_00282 or B21_00476 or B21_02669 or B21_03661

19. carbonate hydro-lyase (carbon-dioxide-forming), EC 1.6.5.4, 4.2.1.1
   H(+) + bicarbonate ⇌ CO(2) + H2O  (intracellular)
   Genes: B21_00124 or B21_00297 or MetaCyc_GIYE_125_MONOMER or MetaCyc_GIYE_301_MONOMER

20. Cyanate C-N-lyase, EC 4.2.1.104
   H(+) + CO(2) + carbamate ⇌ H(+) + isocyanic acid + bicarbonate  (intracellular)
   Genes: B21_00298 or MetaCyc_GIYE_302_MONOMER

21. carbamate hydro-lyase, EC 3.5.1.110, 4.2.1.104
   2 H(+) + carbamate ⇌ CO(2) + NH4(+)  (intracellular)

22. ATP:carbamate phosphotransferase, EC 2.7.2.2, 6.3.4.16
   ATP + carbamate ⇌ carbamoyl phosphate(2-) + ADP  (intracellular)
   Genes: B21_00282 or B21_00476 or B21_02669 or B21_03661

Genes: B21_03028, B21_03029, B21_01718, B21_00622, MetaCyc_GIYE_3090_MONOMER, MetaCyc_GIYE_3091_MONOMER, MetaCyc_GIYE_1746_MONOMER, B21_03704, B21_00441, B21_01492, MetaCyc_GIYE_3791_MONOMER, B21_01212, B21_01213, B21_01214, B21_01215, B21_01435, B21_01436, B21_01437, B21_01438, B21_02089, B21_02092, MetaCyc_GIYE_1235_MONOMER, MetaCyc_GIYE_1236_MONOMER, MetaCyc_GIYE_1237_MONOMER, MetaCyc_GIYE_1238_MONOMER, MetaCyc_GIYE_1456_MONOMER, MetaCyc_GIYE_1457_MONOMER, MetaCyc_GIYE_1458_MONOMER, MetaCyc_GIYE_1459_MONOMER, MetaCyc_GIYE_2127_MONOMER, MetaCyc_GIYE_2128_MONOMER, MetaCyc_GIYE_2131_MONOMER, MetaCyc_GIYE_2132_MONOMER, B21_03902, B21_03168, B21_03169, MetaCyc_GIYE_3236_MONOMER, MetaCyc_GIYE_3237_MONOMER, B21_00124, B21_00297, MetaCyc_GIYE_125_MONOMER, MetaCyc_GIYE_301_MONOMER, B21_00298, MetaCyc_GIYE_302_MONOMER, B21_00282, B21_00476, B21_02669, B21_03661, B21_00632, MetaCyc_GIYE_2577_MONOMER, MetaCyc_GIYE_908_MONOMER

Subsystem: Nitrogen metabolism